One subsystem of iCTH669 (maranasgroup/ctRBA), a genome-scale metabolic model of an organism or community that the file does not name: 10 reactions and 11 genes.
The model file names no subsystems; reactions are grouped by the subsystem or pathway that their identifiers have in BiGG, VMH, KEGG or MetaCyc, so a group may be only a fragment of its pathway.

1. Adenosylhomocysteinase, EC 3.3.1.1
   S Adenosyl homocysteine c + H2O_c -> Adenosine_c + Homocysteine_c  (cytosol)
   Genes: GenBank_adenosylhomocysteinase_Clo1313_1057

2. Methionine synthase, EC 2.1.1.13
   5 Methyltetrahydrofolate c + Homocysteine_c -> L Methionine c + Tetrahydrofolate_c  (cytosol)
   Genes: GenBank_glycoside_hydrolase_family_13_domain_protein_Clo1313_1588 or GenBank_Dockerin_type_1_Clo1313_1587 or GenBank_Vitamin_B12_dependent_methionine_synthase_activation_region_Clo1313_1582 or GenBank_homocysteine_S__methyltransferase_Clo1313_1581 or GenBank_cobalamin_B12__binding_domain_protein_Clo1313_0372

3. Methionine adenosyltransferase, EC 2.5.1.6
   ATP_c + H2O_c + L Methionine c -> S Adenosyl L methionine c + Phosphate_c + PPi_c  (cytosol)
   Genes: GenBank_S__adenosylmethionine_synthetase_Clo1313_2924

4. 5-methyltetrahydropteroyltriglutamate---homocysteine S-methyltransferase, EC 2.1.1.14
   Homocysteine_c + 5 Methyltetrahydropteroyltri L glutamate c -> L Methionine c + Tetrahydropteroyltri L glutamate c  (cytosol)
   Genes: GenBank_homocysteine_S__methyltransferase_Clo1313_1581

5. Homoserine O-succinyltransferase, EC 2.3.1.46
   L Homoserine c + Succinyl CoA c -> CoA_c + O Succinyl L homoserine c  (cytosol)
   Genes: GenBank_homoserine_O__succinyltransferase_Clo1313_2537

6. Homoserine O trans acetylase, EC 2.3.1.31
   Acetyl CoA c + L Homoserine c <-> O Acetyl L homoserine c + CoA_c  (cytosol)
   Genes: GenBank_homoserine_O__succinyltransferase_Clo1313_2537

7. O-acetyl-L-homoserine:hydrogen sulfide S-(3-amino-3-carboxypropyl)transferase, EC 2.5.1.49
   O Acetyl L homoserine c + H2S_c -> Acetate_c + Homocysteine_c  (cytosol)
   Genes: GenBank_O__acetylhomoserine/O__acetylserine_sulfhydrylase_Clo1313_2534 or GenBank_Cysteine_synthase_Clo1313_2335

8. O-Acetyl-L-homoserine succinate-lyase, EC 2.5.1.48
   O Acetyl L homoserine c + L Cysteine c <-> Acetate_c + Cystathionine_c + H plus c  (cytosol)
   Genes: GenBank_Cys/Met_metabolism_pyridoxal__phosphate__dependent_protein_Clo1313_0388

9. O-Succinyl-L-homoserine succinate-lyase (adding cysteine), EC 2.5.1.48
   Cystathionine_c + H plus c + Succinate_c <-> L Cysteine c + O Succinyl L homoserine c  (cytosol)
   Genes: GenBank_Cys/Met_metabolism_pyridoxal__phosphate__dependent_protein_Clo1313_0388

10. O-succinyl-L-homoserine succinate-lyase (adding hydrogen sulfide), EC 2.5.1.48, 2.5.1.-
   H2S_c + O Succinyl L homoserine c -> Homocysteine_c + Succinate_c  (cytosol)
   Genes: GenBank_Cys/Met_metabolism_pyridoxal__phosphate__dependent_protein_Clo1313_0388

Subsystem: Methionine Metabolism